One subsystem of CL_bin_4_pep (JianfengLiu1/Biohydrogen_GEMs_iMeta), a genome-scale metabolic model of an organism or community that the file does not name: 5 reactions and 3 genes.
The model file names no subsystems; reactions are grouped by the subsystem or pathway that their identifiers have in BiGG, VMH, KEGG or MetaCyc, so a group may be only a fragment of its pathway.

reaction | equation | compartment | EC | gene rule | PMID
Pantothenate synthase | Beta-Alanine + ATP + (R)-Pantoate -> AMP + (R)-Pantothenate + Diphosphate | cytosol | - | - | -
Thiazole phosphate synthesis | ATP + L-Cysteine + 1-deoxy-D-xylulose 5-phosphate + L-Tyrosine -> 4-Hydroxy-benzyl alcohol + 4-Methyl-5-(2-phosphoethyl)-thiazole + L-Alanine + AMP + CO2 + H2O + Diphosphate | cytosol | - | - | -
Glycine-cleavage complex | GcvH N6-(lipoyl)lysine + Glycine + H+ -> CO2 + S-Aminomethyldihydrolipoylprotein (gcvH) | cytosol | - | CL_bin_4_GM001198 and CL_bin_4_GM001200 | -
Glycine cleavage complex | S-Aminomethyldihydrolipoylprotein (gcvH) + 5,6,7,8-Tetrahydrofolate -> Dihydrolipolprotein (gcvH) + 5,10-Methylenetetrahydrofolate + Ammonium | cytosol | - | CL_bin_4_GM001200 | -
Glycine-cleavage complex | Dihydrolipolprotein (gcvH) + NAD+ <-> GcvH N6-(lipoyl)lysine + H+ + NADH | cytosol | - | CL_bin_4_GM001200 and CL_bin_4_GM001861 | -

Subsystem: Cofactor and Prosthetic Group Metabolism